Transport, ABC system in an organism or community that the file does not name
Subsystem of P3_B5 (Mvgnu/glyclact), a genome-scale metabolic model of an organism or community that the file does not name. It holds 21 reactions and 11 genes.
The model file names no subsystems; reactions are grouped by the subsystem or pathway that their identifiers have in BiGG, VMH, KEGG or MetaCyc, so a group may be only a fragment of its pathway.

reaction | equation | compartment | EC | gene rule | PMID
4ABUTabcpp: GABA transport via ABC system  periplasm | 4-Aminobutanoate [periplasm] + ATP [cytosol] + H2O [cytosol] => 4-Aminobutanoate [cytosol] + ADP [cytosol] + H+ [cytosol] + Phosphate [cytosol] | several | - | LMKPPEFF_03206 | -
5APTNabcpp: D amino valeric acid transport via ABC system  periplasm | 5-Aminopentanoate [periplasm] + ATP [cytosol] + H2O [cytosol] => 5-Aminopentanoate [cytosol] + ADP [cytosol] + H+ [cytosol] + Phosphate [cytosol] | several | - | LMKPPEFF_01835 and LMKPPEFF_01924 | -
ALAGLUabcpp: L Alaninylglutamate  LalaLglu  transport via ABC system  periplasm | L-alanine-L-glutamate [periplasm] + ATP [cytosol] + H2O [cytosol] => L-alanine-L-glutamate [cytosol] + ADP [cytosol] + H+ [cytosol] + Phosphate [cytosol] | several | - | LMKPPEFF_05002 or (LMKPPEFF_05002 and LMKPPEFF_05003) or (LMKPPEFF_05002 and LMKPPEFF_05004) | -
ALAHISabcpp: L Alaninylhistidine  Ala His  transport via ABC system  periplasm | L alaninylhistidine [periplasm] + ATP [cytosol] + H2O [cytosol] => ADP [cytosol] + L alaninylhistidine [cytosol] + H+ [cytosol] + Phosphate [cytosol] | several | - | LMKPPEFF_05002 or (LMKPPEFF_05002 and LMKPPEFF_05003) or (LMKPPEFF_05002 and LMKPPEFF_05004) | -
ALALEUabcpp: L Alaninylleucine  Ala Leu  transport via ABC system  periplasm | L alaninylleucine [periplasm] + ATP [cytosol] + H2O [cytosol] => ADP [cytosol] + L alaninylleucine [cytosol] + H+ [cytosol] + Phosphate [cytosol] | several | - | LMKPPEFF_05002 or (LMKPPEFF_05002 and LMKPPEFF_05003) or (LMKPPEFF_05002 and LMKPPEFF_05004) | -
ALATHRabcpp: L Alaninylthreonine  Ala thr  transport via ABC system  periplasm | L alaninylthreonine [periplasm] + ATP [cytosol] + H2O [cytosol] => ADP [cytosol] + L alaninylthreonine [cytosol] + H+ [cytosol] + Phosphate [cytosol] | several | - | LMKPPEFF_05002 or (LMKPPEFF_05002 and LMKPPEFF_05003) or (LMKPPEFF_05002 and LMKPPEFF_05004) | -
ALATRPabcpp: L Alaninyltryptophan  Ala Trp  transport via ABC system  periplasm | L alaninyltryptophan [periplasm] + ATP [cytosol] + H2O [cytosol] => ADP [cytosol] + L alaninyltryptophan [cytosol] + H+ [cytosol] + Phosphate [cytosol] | several | - | LMKPPEFF_05002 or (LMKPPEFF_05002 and LMKPPEFF_05003) or (LMKPPEFF_05002 and LMKPPEFF_05004) | -
CARNabcpp: Carnosine transport via ABC system  periplasm | ATP [cytosol] + L-Carnosine [periplasm] + H2O [cytosol] => ADP [cytosol] + L-Carnosine [cytosol] + H+ [cytosol] + Phosphate [cytosol] | several | - | LMKPPEFF_05002 or (LMKPPEFF_05002 and LMKPPEFF_05003) or (LMKPPEFF_05002 and LMKPPEFF_05004) | -
DLYSabcpp: D lysine transport via ABC system  periplasm | ATP [cytosol] + H2O [cytosol] + D-Lysine [periplasm] => ADP [cytosol] + H+ [cytosol] + D-Lysine [cytosol] + Phosphate [cytosol] | several | - | LMKPPEFF_02800 or LMKPPEFF_05564 | -
DORNabcpp: D Ornithine transport via ABC system  periplasm | ATP [cytosol] + H2O [cytosol] + D-Ornithine [periplasm] => ADP [cytosol] + H+ [cytosol] + D-Ornithine [cytosol] + Phosphate [cytosol] | several | - | LMKPPEFF_02800 | -
GLYGLNabcpp: L Glycinylglutamine  Gly Gln  transport via ABC system  periplasm | ATP [cytosol] + L glycinylglutamine [periplasm] + H2O [cytosol] => ADP [cytosol] + L glycinylglutamine [cytosol] + H+ [cytosol] + Phosphate [cytosol] | several | - | LMKPPEFF_05002 or (LMKPPEFF_05002 and LMKPPEFF_05003) or (LMKPPEFF_05002 and LMKPPEFF_05004) | -
GLYGLUabcpp: L Glycinylglutamate  Gly Glu  transport via ABC system  periplasm | ATP [cytosol] + L glycinylglutamate [periplasm] + H2O [cytosol] => ADP [cytosol] + L glycinylglutamate [cytosol] + H+ [cytosol] + Phosphate [cytosol] | several | - | LMKPPEFF_05002 or (LMKPPEFF_05002 and LMKPPEFF_05003) or (LMKPPEFF_05002 and LMKPPEFF_05004) | -
GLYGLYabcpp: L Glycinilglycine  Gly Gly  transport via ABC system  periplasm | ATP [cytosol] + Glycylglycine [periplasm] + H2O [cytosol] => ADP [cytosol] + Glycylglycine [cytosol] + H+ [cytosol] + Phosphate [cytosol] | several | - | LMKPPEFF_05002 or (LMKPPEFF_05002 and LMKPPEFF_05003) or (LMKPPEFF_05002 and LMKPPEFF_05004) | -
GLYMETabcpp: L Glycinylmethionine  Gly Met  transport via ABC system  periplasm | ATP [cytosol] + L Glycinylmethionine [periplasm] + H2O [cytosol] => ADP [cytosol] + L Glycinylmethionine [cytosol] + H+ [cytosol] + Phosphate [cytosol] | several | - | LMKPPEFF_05002 or (LMKPPEFF_05002 and LMKPPEFF_05003) or (LMKPPEFF_05002 and LMKPPEFF_05004) | -
GLYPHEabcpp: L Glycinilphenylalanin  Gly Phe  transport via ABC system  periplasm | ATP [cytosol] + Glycylphenylalanine [periplasm] + H2O [cytosol] => ADP [cytosol] + Glycylphenylalanine [cytosol] + H+ [cytosol] + Phosphate [cytosol] | several | - | LMKPPEFF_05002 or (LMKPPEFF_05002 and LMKPPEFF_05003) or (LMKPPEFF_05002 and LMKPPEFF_05004) | -
GLYSERabcpp: L Glycinylserine  Gly Ser  transport via ABC system  periplasm | ATP [cytosol] + L glycinylserine [periplasm] + H2O [cytosol] => ADP [cytosol] + L glycinylserine [cytosol] + H+ [cytosol] + Phosphate [cytosol] | several | - | LMKPPEFF_05002 or (LMKPPEFF_05002 and LMKPPEFF_05003) or (LMKPPEFF_05002 and LMKPPEFF_05004) | -
HISGLYabcpp: L Histidinylglycine  His Gly  transport via ABC system  periplasm | ATP [cytosol] + H2O [cytosol] + L histidinylglycine [periplasm] => ADP [cytosol] + H+ [cytosol] + L histidinylglycine [cytosol] + Phosphate [cytosol] | several | - | LMKPPEFF_05002 or (LMKPPEFF_05002 and LMKPPEFF_05003) or (LMKPPEFF_05002 and LMKPPEFF_05004) | -
HISHISabcpp: L Histidinylhistidine  His His  transport via ABC system  periplasm | ATP [cytosol] + H2O [cytosol] + L histidinylhistidine [periplasm] => ADP [cytosol] + H+ [cytosol] + L histidinylhistidine [cytosol] + Phosphate [cytosol] | several | - | LMKPPEFF_05002 or (LMKPPEFF_05002 and LMKPPEFF_05003) or (LMKPPEFF_05002 and LMKPPEFF_05004) | -
LEULEUabcpp: L leucylleucine  leuleu  transport via ABC system  periplasm | ATP [cytosol] + H2O [cytosol] + Leucylleucine [periplasm] => ADP [cytosol] + H+ [cytosol] + Leucylleucine [cytosol] + Phosphate [cytosol] | several | - | LMKPPEFF_05002 or (LMKPPEFF_05002 and LMKPPEFF_05003) or (LMKPPEFF_05002 and LMKPPEFF_05004) | -
UREAabcpp: Urea transport via ABC system (periplasm) | ATP [cytosol] + H2O [cytosol] + Urea [periplasm] => ADP [cytosol] + H+ [cytosol] + Phosphate [cytosol] + Urea [cytosol] | several | - | LMKPPEFF_01834 or (LMKPPEFF_01833 and LMKPPEFF_01836) | -
pentso3abcpp: Pentanesulfonate transport via ABC system  periplasm | ATP [cytosol] + H2O [cytosol] + Pentanesulfonate [periplasm] => ADP [cytosol] + H+ [cytosol] + Pentanesulfonate [cytosol] + Phosphate [cytosol] | several | - | - | -